887712.6 (emmamglass/PATHGENN): Reactions with no subsystem
Organism: Chlamydia trachomatis L2c
69 reactions and 34 genes.
Gene identifiers with a prefix, such as ctlj:L1115_00586, appear to be sequence matches in KEGG and can belong to other species.

- S-Adenosyl-L-methionine + 2 S + Protein N6-(octanoyl)lysine ⇌ L-Methionine + 5'-Deoxyadenosine + Protein N6-(lipoyl)lysine + H+ in the cytosol. Protein N6 Octanoyl Lysine Sulfur Sulfurtransferase, encoded by ctlj:L1115_00586.
- 0.5 L-Alanine + 0.25 L-Arginine + 0.5 L-Asparagine + 0.5 L-Aspartate + 0.05 L-Cysteine + 0.25 L-Glutamine + 0.5 L-Glutamate + 0.5 Glycine + 0.05 L-Histidine + 0.5 L-Isoleucine + 0.5 L-Leucine + 0.5 L-Lysine + 0.25 L-Methionine + 0.5 L-Phenylalanine + 0.25 L-Proline + 0.5 L-Serine + 0.5 L-Threonine + 0.05 L-Tryptophan + 0.25 L-Tyrosine + 0.5 L-Valine + H2O + 20 ATP → Protein biosynthesis + 20 ADP + 20 Phosphate in the cytosol. Protein biosynthesis, no gene assigned.
- 0.4 Protein biosynthesis + 0.15 RNA transcription + 0.05 DNA replication + 0.05 Lipid + 0.2 Cofactor Pool + 20 H2O + 20 ATP → Biomass + 20 ADP + 20 Phosphate in the cytosol. Biomass Reaction, no gene assigned.
- tRNA with a 3' cytidine + CTP ⇌ tRNA with a 3' CC + PPi + H+ in the cytosol. CTP:tRNA cytidylyltransferase (EC 2.7.7.72), encoded by xii:AMD24_00317 or mkc:kam1_162.
- tRNA with a 3' CC + ATP ⇌ tRNA with a 3' CCA end + PPi + H+ in the cytosol. ATP:tRNA adenylyltransferase (EC 2.7.7.72), encoded by xii:AMD24_00317 or mkc:kam1_162.
- N-Acetylmuramoyl-Ala + H2O ⇌ N-Acetyl-D-muramoate + L-Alanine in the cytosol. N-Acetylmuramoyl-Ala amidohydrolase (EC 3.5.1.28), encoded by bal:BACI_c52250 or adg:Adeg_0477 or ctrd:SOTOND1_00278 or tpz:Tph_c18470 or top:TOPB45_0428.
- Adenylylselenate + ATP ⇌ 3'-Phosphoadenylylselenate + ADP + H+ in the cytosol. ATP:adenylylsulfate 3'-phosphotransferase (EC 2.7.1.25), encoded by rpe:RPE_1761 or mes:Meso_0834 or nmv:NITMOv2_0338 or ssam:E3D00_04020.
- Monocarboxylic acid amide + H2O ⇌ Carboxylic acid + NH3 in the cytosol. Monocarboxylic acid amide amidohydrolase (EC 3.5.1.4), encoded by lagg:B0E33_10030.
- tRNA uridine + C15812 + ATP ⇌ tRNA containing s2U + C15811 + PPi + AMP in the cytosol. [enzyme]-S-sulfanylcysteine:tRNA-uridine sulfurtransferase(ATP-hydrolysing) (EC 2.8.1.4), encoded by ctrp:L11322_00293.
- Dihydrolipoamide + NAD ⇌ NADH + H+ + Lipoamide in the cytosol. Dihydrolipoamide Dehydrogenase (EC 1.8.1.4), encoded by ctrp:L11322_00585.
- 3-Methyl-2-oxobutanoate + Lipoamide + H+ → S-(2-Methylpropionyl)-dihydrolipoamide + CO2 in the cytosol. 3-Methyl-2-Oxobutanoate:Lipoamide Oxidoreductase(Decarboxylating And Acceptor-2-Methylpropanoylating) (EC 1.2.4.4), encoded by sta:STHERM_c19760 or ctrp:L11322_00352.
- 2-Oxo-3-methylvalerate + H+ + Lipoamide ⇌ S-(2-Methylbutanoyl)-dihydrolipoamide + CO2 in the cytosol. 2-oxoisovalerate dehydrogenase, putative / 3-methyl-2-oxobutanoate dehydrogenase, putative / branched-chain alpha-keto acid dehydrogenase E1 alpha subunit, putative (EC 1.2.4.4), encoded by sta:STHERM_c19760 or ctrp:L11322_00352.
- Pyruvate + H+ + Lipoamide → S-Acetyldihydrolipoamide + CO2 in the cytosol. PYRUVATEDECARB-RXN (EC 1.2.4.1), encoded by ctrp:L11322_00251 or ctrp:L11322_00252.
- 4 Cytochrome c2+ + O2 + 4 H+ ⇌ 4 Cytochrome c3+ + 2 H2O in the cytosol. Cytochrome C Oxidase (EC 1.7.2.1, 1.9.3.1), encoded by hhy:Halhy_4875.
- 3 O2 + 12 H+ + 4 Cytochrome c2+ ⇌ 6 H2O + 4 Cytochrome c3+ in the cytosol. Ferrocytochrome C Oxygen Oxidoreductase, no gene assigned.
- Adenosine 3-5-bisphosphate + H2O → Phosphate + AMP in the cytosol. 3'(2'),5'-BISPHOSPHATE-NUCLEOTIDASE-RXN (EC 3.1.3.7), encoded by ctrp:L11322_00823 or kst:KSMBR1_2007 or dal:Dalk_2742.
- ATP + N-Acetyl-beta-D-glucosamine ⇌ 2-acetamido-2-deoxy-1-O-phosphonato-alpha-D-glucopyranose + ADP + H+ in the cytosol. ATP:N-acetyl-D-glucosamine 1-phosphotransferase (EC 2.7.1.162), encoded by mros:EHO51_00445.
- Acyl-[acyl-carrier protein] + NADP ⇌ trans-2,3-Dehydroacyl-[acyl-carrier protein] + NADPH + H+ in the cytosol. 1.3.1.10-RXN (EC 1.3.1.104, 1.3.1.39), encoded by ctrp:L11322_00105.
- NADP + 6-O-phosphonato-alpha-D-glucopyranose ⇌ NADPH + H+ + 6-phospho-D-glucono-1-5-lactone in the cytosol. Glucose 6-Phosphate Dehydrogenase (G6P-A) (EC 1.1.1.49), encoded by ctrp:L11322_00187.
- NAD + 4-(Phosphonooxy)-threonine → NADH + CO2 + 3-Amino-2-oxopropyl phosphate in the cytosol. 4-(phosphonooxy)threonine:NAD oxidoreductase (EC 1.1.1.262), encoded by rhj:HZY79_12550.
- 2 GTP ⇌ cdiGMP + 2 PPi + 2 H+ in the cytosol. Pled (EC 2.7.7.65), encoded by pcay:FRD00_14370.
- H2S + 3 H2O + NADP ⇌ NADPH + 5 H+ + Sulfite in the cytosol. Hydrogen Sulfide Nadp Oxidoreductase, encoded by ctrp:L11322_00454.
- Base Q + tRNA guanine ⇌ tRNA queuine + Guanine in the cytosol. tRNA-guanine:queuine tRNA-ribosyltransferase (EC 2.4.2.29), encoded by ctr:CT_193.
- [Protein]-L-serine + UDP-N-acetylglucosamine ⇌ [Protein]-3-O-(N-acetyl-D-glucosaminyl)-L-serine + UDP in the cytosol. UDP-N-acetyl-D-glucosamine:protein-O-beta-N-acetyl-D-glucosaminyl transferase (EC 2.4.1.255), encoded by palc:A0T30_11260.
- CDP-1,2-ditetradecanoylglycerol + H2O ⇌ 1,2-ditetradecanoyl-sn-glycerol 3-phosphate + CMP + H+ in the cytosol. CDP-Diacylglycerol pyrophostatase (n-C14:0) (EC 3.6.1.26), no gene assigned.
- ATP + 1,2-Diacyl-sn-glycerol ditetradecanoyl ⇌ ADP + 1,2-ditetradecanoyl-sn-glycerol 3-phosphate in the cytosol. diacylglycerol kinase (n-C14:0) (EC 2.7.1.107), no gene assigned.
- H2O + 1,2-ditetradecanoyl-sn-glycerol 3-phosphate ⇌ H+ + Myristic acid + 2-tetradecanoyl-sn-glycerol 3-phosphate in the cytosol. Phospholipase A1 (phosphatidate, n-C14:0) (periplasm) (EC 3.1.1.32), no gene assigned.
- 2-tetradecanoyl-sn-glycerol 3-phosphate + H2O ⇌ 2 H+ + Glycerol-3-phosphate + Myristic acid in the cytosol. Lysophospholipase L2 (2-acylglycerophosphotidate, n-C14:0) (EC 3.1.1.5), no gene assigned.
- Glycerol-3-phosphate + CDP-1,2-dihexadecanoylglycerol ⇌ Phosphatidylglycerophosphate dihexadecanoyl + CMP in the cytosol. Phosphatidylglycerol synthase (n-C16:0) (EC 2.7.8.5), no gene assigned.
- 0.005 Phosphatidylglycerophosphate ditetradecanoyl + 0.005 Phosphatidylglycerophosphate dihexadecanoyl + 0.005 Phosphatidylglycerol dioctadecanoyl + 0.005 Diglucosyl-1,2 dipalmitoylglycerol + 0.005 Diglucosyl-1,2 dimyristoylglycerol + 0.005 Monoglucosyl-1,2 dipalmitoylglycerol + 0.005 Monoglucosyl-1,2 dimyristoylglycerol → Lipid in the cytosol. Lipid composition, no gene assigned.
- 2-hexadecanoyl-sn-glycerol 3-phosphate + H2O ⇌ Palmitate + 2 H+ + Glycerol-3-phosphate in the cytosol. Lysophospholipase L2 (2-acylglycerophosphotidate, n-C16:0) (EC 3.1.1.5), no gene assigned.
- 2-octadecanoyl-sn-glycerol 3-phosphate + H2O ⇌ ocdca + 2 H+ + Glycerol-3-phosphate in the cytosol. Lysophospholipase L2 (2-acylglycerophosphotidate, n-C18:0) (EC 3.1.1.5), no gene assigned.
- Glycerol-3-phosphate + CDP-1,2-ditetradecanoylglycerol ⇌ CMP + Phosphatidylglycerophosphate ditetradecanoyl in the cytosol. Phosphatidylglycerol synthase (n-C14:0) (EC 2.7.8.5), no gene assigned.
- 8 H2O + ATP + 8 NAD + 9 CoA + ocdca + 8 Ubiquinone-8 ⇌ 8 NADH + PPi + AMP + 9 Acetyl-CoA + 9 H+ + 8 Ubiquinol-8 in the cytosol. Fatty acid oxidation (octadecanoate:ubiquinone), no gene assigned.
- Carboxybiotin-carboxyl-carrier protein + Acetyl-CoA ⇌ Holo-[carboxylase] + Malonyl-CoA in the cytosol. Acetyl-Coa Carboxylase (Biotin-Dependent) (EC 6.4.1.2), encoded by ctrp:L11322_00299 or ctrp:L11322_00271.
- ATP + H2CO3 + Holo-[carboxylase] ⇌ ADP + Phosphate + H+ + Carboxybiotin-carboxyl-carrier protein in the cytosol. biotin carboxylase (EC 6.3.4.14), encoded by ctrp:L11322_00126.
- 6 NADH + PPi + AMP + 7 Acetyl-CoA + 7 H+ + 6 FADH2 → Myristic acid + 6 H2O + ATP + 6 NAD + 7 CoA + 6 FAD in the cytosol. Fatty acid oxidation (tetradecanoate), no gene assigned.
- 0.005 PAN + 0.005 Pyridoxol + 0.005 Ca2+ + 0.005 K+ + 0.005 BIOT + 0.005 Folate + 0.005 Nicotinamide + 0.005 ABEE + 0.005 Riboflavin + 0.005 Thiamin + 0.005 Co2+ + 0.005 Mn2+ + 0.005 Mg + 0.005 Na+ + 0.005 Fe2+ + 0.005 Cl- + 0.005 Acetyl-CoA + 0.0005 CoA + 0.0005 FAD + 0.005 NAD + 0.005 NADH + 0.005 NADP + 0.005 NADPH + 0.005 ATP + 0.005 ADP + 0.5 Phosphate + 0.005 PPi + 0.005 GTP + 0.005 GDP → Cofactor Pool in the cytosol. Cofactor Pool, no gene assigned.
- 7 NADH + PPi + AMP + 8 Acetyl-CoA + 8 H+ + 7 FADH2 → 7 H2O + ATP + 7 NAD + 8 CoA + 7 FAD + Palmitate in the cytosol. Fatty acid oxidation (n-C16:0), no gene assigned.
- H2O + 1,2-dihexadecanoyl-sn-glycerol 3-phosphate ⇌ H+ + Palmitate + 2-hexadecanoyl-sn-glycerol 3-phosphate in the cytosol. Phospholipase A1 (phosphatidate, n-C16:0) (periplasm) (EC 3.1.1.32), no gene assigned.
- H2O + 1,2-dioctadecanoyl-sn-glycerol 3-phosphate ⇌ H+ + ocdca + 2-octadecanoyl-sn-glycerol 3-phosphate in the cytosol. Phospholipase A1 (phosphatidate, n-C18:0) (periplasm) (EC 3.1.1.32), no gene assigned.
- 1,2-Diacyl-sn-glycerol dihexadecanoyl + UDP-glucose ⇌ Monoglucosyl-1,2 dipalmitoylglycerol + UDP in the cytosol. palmitoyl-UDP-glucosyltransferase (monoglucosyl), no gene assigned.
- UDP-glucose + Monoglucosyl-1,2 dipalmitoylglycerol ⇌ Diglucosyl-1,2 dipalmitoylglycerol + UDP in the cytosol. palmitoyl-UDP-glucosyltransferase (diglucosyl), no gene assigned.
- 1,2-Diacyl-sn-glycerol ditetradecanoyl + UDP-glucose ⇌ Monoglucosyl-1,2 dimyristoylglycerol + UDP in the cytosol. myristoyl-UDP-glucosyltransferase (monoglucosyl), no gene assigned.
- UDP-glucose + Monoglucosyl-1,2 dimyristoylglycerol ⇌ Diglucosyl-1,2 dimyristoylglycerol + UDP in the cytosol. myristoyl-UDP-glucosyltransferase (diglucosyl), no gene assigned.
- L-Proline + Ubiquinone-8 → 1-Pyrroline-5-carboxylate + Ubiquinol-8 + H+ in the cytosol. proline oxidase (EC 1.5.1.2), no gene assigned.
- NAD(P)+ + 2 H2O + 1-Pyrroline-5-carboxylate ⇌ NADH-P-OR-NOP + L-Glutamate + H+ in the cytosol. Pyrroline-5-Carboxylic Acid Dehydrogenase (EC 1.5.1.12), no gene assigned.
- 10 2-Oxoglutarate + 10 L-Glutamine + 20 H+ + 7 Reducedferredoxin ⇌ 20 L-Glutamate + 7 Oxidizedferredoxin in the cytosol. L Glutamate Ferredoxin Oxidoreductase Transaminating, no gene assigned.
- 10 H+ + 5 2-C-methyl-D-erythritol2-4-cyclodiphosphate + 2 Reducedferredoxin ⇌ 5 H2O + 5 1-Hydroxy-2-methyl-2-butenyl 4-diphosphate + 2 Oxidizedferredoxin in the cytosol. E 4 Hydroxy 3 Methylbut 2 En 1 Yl Diphosphate Oxidized Ferredoxin Oxidoreductase Hydrating, no gene assigned.
- 2 O2 + 2 NO + NADH-P-OR-NOP ⇌ H+ + 2 Nitrate + NAD(P)+ in the cytosol. Nitric Oxide,Nad(P)H:Oxygen Oxidoreductase (EC 1.14.12.17), no gene assigned.
- 3 Nitrite ⇌ Nitrate + 2 NO + H2O + H+ in the cytosol. Nitrite:Nitrite Oxidoreductase (EC 1.7.6.1), no gene assigned.
- 4 O2 + 2 L-Arginine + 4 H+ + 3 Reduced-flavodoxins ⇌ 2 Citrulline + 4 H2O + 2 NO + 3 Oxidized-flavodoxins in the cytosol. rxn40643_c (EC 1.14.14.47), no gene assigned.
- NADPH + 2 O2 + 2 NO → NADP + H+ + 2 Nitrate in the cytosol. nitric oxide, NADPH2:oxygen oxidoreductase (EC 1.14.12.17), no gene assigned.
- Glyoxalate + L-Asparagine ⇌ Glycine + 2-Oxosuccinamate in the cytosol. ASPAROXO-RXN (EC 2.6.1.-), no gene assigned.
- CDP-1,2-dihexadecanoylglycerol + H2O ⇌ 1,2-dihexadecanoyl-sn-glycerol 3-phosphate + CMP + H+ in the cytosol. CDP-Diacylglycerol pyrophostatase (n-C16:0) (EC 3.6.1.26), no gene assigned.
- ATP + 1,2-Diacyl-sn-glycerol dihexadecanoyl ⇌ ADP + 1,2-dihexadecanoyl-sn-glycerol 3-phosphate in the cytosol. diacylglycerol kinase (n-C16:0) (EC 2.7.1.107), no gene assigned.
- L-Glutamine + Chorismate → Pyruvate + L-Glutamate + H+ + ABEE in the cytosol. para-aminobenzoate synthetase component II, no gene assigned.
- 2-Aceto-2-hydroxybutanoate + NADPH + H+ ⇌ H2O + NADP + 3MOP in the cytosol. Lumped Isoleucine Synthesis (EC 1.1.1.86, 4.2.1.9), no gene assigned.
- 2 K+ [extracellular] + H2O [extracellular] + ATP [cytosol] + 3 Na+ [extracellular] ⇌ ADP [cytosol] + Phosphate [cytosol] + H+ [cytosol] + 2 K+ [cytosol] + 3 Na+ [cytosol]. Sodium Pump (EC 3.6.3.9, 7.2.2.l), no gene assigned.
- dATP + 0.5 dCTP + TTP + 0.5 dGTP + 4 ATP + H2O → DNA replication + 4 ADP + 4 Phosphate + PPi in the cytosol. DNA replication, no gene assigned.
- ATP + Deoxycytidine → H+ + dCMP + dGDP in the cytosol. Deoxycytidine kinase (EC 2.7.1.74), no gene assigned.
- dGTP + Deoxycytidine ⇌ ADP + H+ + dCMP in the cytosol. Deoxycytidine kinase (EC 2.7.1.74), no gene assigned.
- 40 H2O + 40 ATP + N2 + 12 Reduced-ferredoxins ⇌ 40 ADP + 40 Phosphate + 2 NH3 + 26 H+ + 3 H2 + 12 Oxidized-ferredoxins in the cytosol. rxn41598_c (EC 1.18.6.2), no gene assigned.
- 0.5 CTP + 0.5 UTP + 2 ATP + 0.5 GTP + H2O → RNA transcription + 2 ADP + 2 Phosphate + PPi in the cytosol. RNA transcription, no gene assigned.
- 3 H2O + 3 NADPH + Selenide ⇌ 3 NADP + 10 H+ + Selenite in the cytosol. Hydrogen selenide:NADP+ oxidoreductase (EC 1.8.1.2), no gene assigned.
- H2O + 5-Methyltetrahydrofolate → 4 H+ + 10-Formyltetrahydrofolate in the cytosol. Methenyltetrahydrofolate cyclohydrolase (EC 3.5.4.9), no gene assigned.
- UTP + Deoxyadenosine ⇌ UDP + H+ + dAMP in the cytosol. rxn47121_c, no gene assigned.
- 2 Phosphatidylglycerol dioctadecanoyl ⇌ cardiolipin tetraoctadecanoyl + Glycerol in the cytosol. cardiolipin synthase (periplasmic, n-C18:0), no gene assigned.
- cardiolipin tetraoctadecanoyl + H2O ⇌ 1,2-dioctadecanoyl-sn-glycerol 3-phosphate + Phosphatidylglycerol dioctadecanoyl in the cytosol. cardiolipin hydrolase (periplasm, n-C18:0), no gene assigned.

Genes: ctrp:L11322_00299, ctrp:L11322_00271, ctrp:L11322_00126, sta:STHERM_c19760, ctrp:L11322_00352, ctlj:L1115_00586, xii:AMD24_00317, mkc:kam1_162, bal:BACI_c52250, adg:Adeg_0477, ctrd:SOTOND1_00278, tpz:Tph_c18470, top:TOPB45_0428, rpe:RPE_1761, mes:Meso_0834, nmv:NITMOv2_0338, ssam:E3D00_04020, ctrp:L11322_00251, ctrp:L11322_00252, lagg:B0E33_10030, ctrp:L11322_00293, ctrp:L11322_00585, hhy:Halhy_4875, ctrp:L11322_00823, kst:KSMBR1_2007, dal:Dalk_2742, mros:EHO51_00445, ctrp:L11322_00105, ctrp:L11322_00187, rhj:HZY79_12550, pcay:FRD00_14370, ctrp:L11322_00454, ctr:CT_193, palc:A0T30_11260